Organism: Rattus norvegicus
Category: Metabolic

## Summary
A triglyceride (TG, triacylglycerol, TAG, or triacylglyceride) is an ester derived from glycerol and three fatty acids. Triglycerides are the main constituents of body fat in humans and other animals, as well as vegetable fat. They are also present in the blood to enable the bidirectional transference of adipose fat and blood glucose from the liver, and are a major component of human skin oils (Wikipedia). De novo biosynthesis of triglycerides is also known as the phosphatidic acid pathway, and it is mainly associated with the liver and adipose tissue. All membrane-localized enzymes are coloured dark green in the image. First, dihydroxyacetone phosphate (or glycerone phosphate) from glycolysis is used by the cytosolic enzyme glycerol-3-phosphate dehydrogenase [NAD(+)] to synthesize sn-glycerol 3-phosphate. Second, the mitochondrial outer membrane enzyme glycerol-3-phosphate acyltransferase esterifies an acyl-group to the sn-1 position of sn-glycerol 3-phosphate to form 1-acyl-sn-glycerol 3-phosphate (lysophosphatidic acid or LPA). The next three steps are localized to the endoplasmic reticulum membrane. The enzyme 1-acyl-sn-glycerol-3-phosphate acyltransferase converts LPA into phosphatidic acid (1,2-diacyl-sn-glycerol 3-phosphate) by esterifying an acyl-group to the sn-2 position of the glycerol backbone. Next, magnesium-dependent phosphatidate phosphatase catalyzes the conversion of phosphatidic acid into diacylglycerol. Last, the enzyme diacylglycerol O-acyltransferase synthesizes triacylglycerol from diacylglycerol and a fatty acyl-CoA.

## Steps
1. NADH + Dihydroxyacetone phosphate + Hydrogen Ion => NAD + Glycerol 3-phosphate; catalyst: Glycerol-3-phosphate dehydrogenase [NAD(+)], cytoplasmic (Gpd1l)
2. Heneicosanoyl-CoA + Glycerol 3-phosphate => Coenzyme A + LPA(21:0/0:0); catalyst: Glycerol-3-phosphate acyltransferase 2, mitochondrial (Gpat2)
3. Transport: LPA(21:0/0:0) [Mitochondrial Outer Membrane] => LPA(21:0/0:0) [Endoplasmic Reticulum Membrane]
4. LPA(21:0/0:0) + Isotridecanoyl-CoA => Coenzyme A + PA(21:0/i-13:0); catalyst: 1-acylglycerol-3-phosphate O-acyltransferase 1
5. PA(21:0/i-13:0) + Water => Phosphate + DG(21:0/i-13:0/0:0); catalyst: Lipin 2
6. Isotridecanoyl-CoA + DG(21:0/i-13:0/0:0) => Coenzyme A + TG(21:0/i-13:0/i-13:0); catalyst: Diacylglycerol O-acyltransferase (Dgat1)

## Linked pathways
Glycolysis via Dihydroxyacetone phosphate

## Proteins
Glycerol-3-phosphate dehydrogenase [NAD(+)] (Gpd1l, D3ZAP9); Glycerol-3-phosphate acyltransferase 2, mitochondrial (Gpat2, D3ZI76); 1-acylglycerol-3-phosphate O-acyltransferase 1; Lipin 2; Diacylglycerol O-acyltransferase 1 (Dgat1, Q9ERM3)

## Metabolites
Coenzyme A; DG(21:0/i-13:0/0:0); Dihydroxyacetone phosphate; Glycerol 3-phosphate; Heneicosanoyl-CoA; Hydrogen Ion; Isotridecanoyl-CoA; LPA(21:0/0:0); NAD; NADH; PA(21:0/i-13:0); Phosphate; TG(21:0/i-13:0/i-13:0); Water

Pathway: De Novo Triacylglycerol Biosynthesis TG(21:0/i-13:0/i-13:0) (SMP0105987, PW107028)